Cardiolipin Biosynthesis CL(18:0/18:0/18:0/18:1(11Z)) (SMP0093492, PW094513)

Organism: Rattus norvegicus
Category: Metabolic

Reactions and transport:
1. NADH + Dihydroxyacetone phosphate + Hydrogen Ion => NAD + Glycerol 3-phosphate; catalyst: Glycerol-3-phosphate dehydrogenase [NAD(+)], cytoplasmic (Gpd1l)
2. Stearoyl-CoA + Glycerol 3-phosphate => Coenzyme A + LPA(18:0/0:0); catalyst: Glycerol-3-phosphate acyltransferase 2, mitochondrial (Gpat2)
3. Stearoyl-CoA + LPA(18:0/0:0) => Coenzyme A + PA(18:0/18:0); catalyst: 1-acylglycerol-3-phosphate O-acyltransferase 1
4. Transport: PA(18:0/18:0) [Mitochondrial Outer Membrane] => PA(18:0/18:0) [Mitochondrial Inner Membrane]
5. Cytidine triphosphate + PA(18:0/18:0) => Pyrophosphate + CDP-DG(18:0/18:0); catalyst: Phosphatidate cytidylyltransferase (Cds2); EC 2.7.7.41
6. CDP-DG(18:0/18:0) + Glycerol 3-phosphate => Cytidine monophosphate + PGP(18:0/18:0); catalyst: CDP-diacylglycerol--glycerol-3-phosphate 3-phosphatidyltransferase (Pgs1); EC 2.7.8.5
7. Water + PGP(18:0/18:0) => PG(18:0/18:0) + Phosphate; catalyst: Phosphatidylglycerophosphatase and protein-tyrosine phosphatase 1 (Ptpmt1)
8. PG(18:0/18:0) + CDP-DG(18:0/18:1(11Z)) => Cytidine monophosphate + CL(18:0/18:0/18:0/18:1(11Z)); catalyst: Cardiolipin synthase (CMP-forming) (Crls1)

Linked pathways:
Glycolysis via Dihydroxyacetone phosphate

Proteins:
Phosphatidate cytidylyltransferase (Cds2, G3V8W2); Phosphatidylglycerophosphatase and protein-tyrosine phosphatase 1 (Ptpmt1, G3V7B6); CDP-diacylglycerol--glycerol-3-phosphate 3-phosphatidyltransferase (Pgs1, D4A5W8); Cardiolipin synthase (CMP-forming) (Crls1, Q5U2V5); Glycerol-3-phosphate dehydrogenase [NAD(+)] (Gpd1l, D3ZAP9); Glycerol-3-phosphate acyltransferase 2, mitochondrial (Gpat2, D3ZI76); 1-acylglycerol-3-phosphate O-acyltransferase 1

Metabolites:
CDP-DG(18:0/18:0); CDP-DG(18:0/18:1(11Z)); CL(18:0/18:0/18:0/18:1(11Z)); Coenzyme A; Cytidine monophosphate; Cytidine triphosphate; Dihydroxyacetone phosphate; Glycerol 3-phosphate; Hydrogen Ion; LPA(18:0/0:0); NAD; NADH; PA(18:0/18:0); PG(18:0/18:0); PGP(18:0/18:0); Phosphate; Pyrophosphate; Stearoyl-CoA; Water

Summary:
Cardiolipin (CL) is an important component of the inner mitochondrial membrane where it constitutes about 20% of the total lipid composition. It is essential for the optimal function of numerous enzymes that are involved in mitochondrial energy metabolism (Wikipedia). Cardiolipin biosynthesis occurs mainly in the mitochondria, but there also exists an alternative synthesis route for CDP-diacylglycerol that takes place in the endoplasmic reticulum. This second route may supplement this pathway. All membrane-localized enzymes are coloured dark green in the image. First, dihydroxyacetone phosphate (or glycerone phosphate) from glycolysis is used by the cytosolic enzyme glycerol-3-phosphate dehydrogenase [NAD(+)] to synthesize sn-glycerol 3-phosphate. Second, the mitochondrial outer membrane enzyme glycerol-3-phosphate acyltransferase esterifies an acyl-group to the sn-1 position of sn-glycerol 3-phosphate to form 1-acyl-sn-glycerol 3-phosphate (lysophosphatidic acid or LPA). Third, the enzyme 1-acyl-sn-glycerol-3-phosphate acyltransferase converts LPA into phosphatidic acid (PA or 1,2-diacyl-sn-glycerol 3-phosphate) by esterifying an acyl-group to the sn-2 position of the glycerol backbone. PA is then transferred to the inner mitochondrial membrane to continue cardiolipin synthesis. Fourth, magnesium-dependent phosphatidate cytidylyltransferase catalyzes the conversion of PA into CDP-diacylglycerol. Fifth, CDP-diacylglycerol--glycerol-3-phosphate 3-phosphatidyltransferase synthesizes phosphatidylglycerophosphate (PGP). Sixth, phosphatidylglycerophosphatase and protein-tyrosine phosphatase dephosphorylates PGP to form phosphatidylglycerol (PG). Last, cardiolipin synthase catalyzes the synthesis of cardiolipin by transferring a phosphatidyl group from a second CDP-diacylglycerol to PG. It requires a divalent metal cation cofactor.